De Novo Triacylglycerol Biosynthesis TG(10:0/i-19:0/a-13:0) (SMP0032277, PW033176)

Organism: Homo sapiens
Category: Metabolite Pathway / Metabolic

Summary:
A triglyceride (TG, triacylglycerol, TAG, or triacylglyceride) is an ester derived from glycerol and three fatty acids. Triglycerides are the main constituents of body fat in humans and other animals, as well as vegetable fat. They are also present in the blood to enable the bidirectional transference of adipose fat and blood glucose from the liver, and are a major component of human skin oils. (Wikipedia) De novo biosynthesis of triglycerides is also known as the phosphatidic acid pathway, and it is mainly associated with the liver and adipose tissue. All membrane-localized enzymes are coloured dark green in the image. First, dihydroxyacetone phosphate (or glycerone phosphate) from glycolysis is used by the cytosolic enzyme glycerol-3-phosphate dehydrogenase [NAD(+)] to synthesize sn-glycerol 3-phosphate. Second, the mitochondrial outer membrane enzyme glycerol-3-phosphate acyltransferase esterifies an acyl-group to the sn-1 position of sn-glycerol 3-phosphate to form 1-acyl-sn-glycerol 3-phosphate (lysophosphatidic acid or LPA). The next three steps are localized to the endoplasmic reticulum membrane. The enzyme 1-acyl-sn-glycerol-3-phosphate acyltransferase converts LPA into phosphatidic acid (1,2-diacyl-sn-glycerol 3-phosphate) by esterifying an acyl-group to the sn-2 position of the glycerol backbone. Next, magnesium-dependent phosphatidate phosphatase catalyzes the conversion of phosphatidic acid into diacylglycerol. Last, the enzyme diacylglycerol O-acyltransferase synthesizes triacylglycerol from diacylglycerol and a fatty acyl-CoA.

Proteins:
Glycerol-3-phosphate acyltransferase 1, mitochondrial (GPAM, Q9HCL2); Glycerol-3-phosphate dehydrogenase [NAD(+)], cytoplasmic (GPD1, P21695); 1-acyl-sn-glycerol-3-phosphate acyltransferase alpha (AGPAT1, Q99943); Diacylglycerol O-acyltransferase 1 (DGAT1, O75907); Phosphatidate phosphatase LPIN1 (LPIN1, Q14693)

Metabolites:
Anteisotridecanoyl-CoA; Coenzyme A; DG(10:0/i-19:0/0:0); Decanoyl-CoA; Dihydroxyacetone phosphate; Glycerol 3-phosphate; Hydrogen Ion; Isononadecanoyl-CoA; LPA(10:0/0:0); NAD; NADH; PA(10:0/i-19:0); Phosphate; TG(10:0/i-19:0/a-13:0); Water

Reactions and transport:
1. NADH + Dihydroxyacetone phosphate + Hydrogen Ion => NAD + Glycerol 3-phosphate; catalysed by Glycerol-3-phosphate dehydrogenase [NAD(+)], cytoplasmic (GPD1)
2. Decanoyl-CoA + Glycerol 3-phosphate => Coenzyme A + LPA(10:0/0:0); catalysed by Glycerol-3-phosphate acyltransferase 1, mitochondrial (GPAM)
3. LPA(10:0/0:0) + Isononadecanoyl-CoA => Coenzyme A + PA(10:0/i-19:0); catalysed by 1-acyl-sn-glycerol-3-phosphate acyltransferase alpha (AGPAT1)
4. PA(10:0/i-19:0) + Water => DG(10:0/i-19:0/0:0) + Phosphate; catalysed by Phosphatidate phosphatase LPIN1 (LPIN1)
5. Anteisotridecanoyl-CoA + DG(10:0/i-19:0/0:0) => Coenzyme A + TG(10:0/i-19:0/a-13:0); catalysed by Diacylglycerol O-acyltransferase 1 (DGAT1)

Linked pathways:
Glycolysis via Dihydroxyacetone phosphate

References:
PMID 18238778, PMID 21873652, PMID 16214399, PMID 8944226, PMID 24549054, PMID 7772607, PMID 14702039, PMID 17974005